Pathway: Microbial metabolism in diverse environments - Enterobacter sp. FY-07 (part 2 of 2)
KEGG pathway enf01120
Organism: Enterobacter sp. FY-07 (Prokaryotes > Bacteria > Enterobacteria > Enterobacter)
Genes are placed on KEGG's reference pathway by orthology. The organism may not use every step.

Further reactions
  Porphobilinogen <=> Hydroxymethylbilane. 4 Porphobilinogen + H2O <=> Hydroxymethylbilane + 4 Ammonia (R00084, EC 2.5.1.61). Catalysed by hydroxymethylbilane synthase: hemC (AKI40_4790).
  Hydroxymethylbilane <=> Uroporphyrinogen III. Hydroxymethylbilane <=> Uroporphyrinogen III + H2O (R03165, EC 4.2.1.75). Catalysed by uroporphyrinogen-III synthase: hemD (AKI40_4791).
  Uroporphyrinogen III <=> Precorrin 2. 2 S-Adenosyl-L-methionine + Uroporphyrinogen III <=> 2 S-Adenosyl-L-homocysteine + Precorrin 2 (R03194, EC 2.1.1.107). Catalysed by uroporphyrin-III C-methyltransferase / precorrin-2 dehydrogenase / sirohydrochlorin ferrochelatase: cysG (AKI40_0418), cysG1 (AKI40_0959); uroporphyrin-III C-methyltransferase: hemX (AKI40_4792).
  Precorrin 2 <=> Sirohydrochlorin. Precorrin 2 + NAD+ <=> Sirohydrochlorin + NADH + H+ (R03947, EC 1.3.1.76). Catalysed by uroporphyrin-III C-methyltransferase / precorrin-2 dehydrogenase / sirohydrochlorin ferrochelatase: cysG, cysG1.
  Isocitrate <=> Glyoxylate. Isocitrate <=> Succinate + Glyoxylate (R00479, EC 4.1.3.1). Catalysed by isocitrate/methylisocitrate lyase: aceA.
  3-Phospho-D-glycerate <=> 3-Phosphonooxypyruvate. 3-Phospho-D-glycerate + NAD+ <=> 3-Phosphonooxypyruvate + NADH + H+ (R01513, EC 1.1.1.95). Catalysed by D-3-phosphoglycerate dehydrogenase / 2-oxoglutarate reductase: serA (AKI40_0834), serA (AKI40_3071).
  Glycerone phosphate <=> Methylglyoxal. Glycerone phosphate <=> Methylglyoxal + Orthophosphate (R01016, EC 4.2.3.3). Catalysed by methylglyoxal synthase: mgsA (AKI40_2445).
  D-Ribose 5-phosphate <=> 5-Phospho-alpha-D-ribose 1-diphosphate. ATP + D-Ribose 5-phosphate <=> AMP + 5-Phospho-alpha-D-ribose 1-diphosphate (R01049, EC 2.7.6.1). Catalysed by ribose-phosphate pyrophosphokinase: AKI40_0437, AKI40_3389.
  D-Lysine <=> 6-Amino-2-oxohexanoate. D-Lysine + 2-Oxo acid <=> 6-Amino-2-oxohexanoate + D-Amino acid (R02851, EC 2.6.1.21). Catalysed by D-alanine transaminase: AKI40_3974.
  L-Serine <=> O-Acetyl-L-serine. L-Serine + Acetyl-CoA <=> O-Acetyl-L-serine + CoA (R00586, EC 2.3.1.30). Catalysed by serine O-acetyltransferase: AKI40_0142.
  Hydrogen sulfide + O-Acetyl-L-serine <=> Acetate + L-Cysteine. O-Acetyl-L-serine + Hydrogen sulfide <=> L-Cysteine + Acetate (R00897, EC 2.5.1.47). Catalysed by cysteine synthase: cysK (AKI40_1430), AKI40_3887.
  L-Serine <=> 5,10-Methylenetetrahydromethanopterin. L-Serine + 5,6,7,8-Tetrahydromethanopterin <=> 5,10-Methylenetetrahydromethanopterin + Glycine + H2O (R09099, EC 2.1.2.1). Catalysed by glycine hydroxymethyltransferase: glyA.
  2-Phospho-D-glycerate <=> 3-Phospho-D-glycerate (R01518, EC 5.4.2.11, 5.4.2.12). Catalysed by 2,3-bisphosphoglycerate-dependent phosphoglycerate mutase: gpmA (AKI40_2201); 2,3-bisphosphoglycerate-independent phosphoglycerate mutase: gpmI (AKI40_0137); 2,3-bisphosphoglycerate-dependent phosphoglycerate mutase: AKI40_4275.
  alpha-D-Glucose 6-phosphate <=> beta-D-Fructose 6-phosphate (R02740, EC 5.3.1.9). Catalysed by glucose-6-phosphate isomerase: pgi.
  4-Hydroxybenzoate <=> Phenol. 4-Hydroxybenzoate <=> Phenol + CO2 (R01238, EC 4.1.1.61). Catalysed by vanillate/4-hydroxybenzoate decarboxylase subunit C: AKI40_0975; flavin prenyltransferase: AKI40_0860, AKI40_0974, AKI40_1539; vanillate/4-hydroxybenzoate decarboxylase subunit D: AKI40_0976.
  Formate <=> CO2. Formate + NAD+ <=> H+ + CO2 + NADH (R00519, EC 1.17.1.9). Catalysed by formate dehydrogenase major subunit: yrhE (AKI40_3440), AKI40_4897, fdoG (AKI40_4898); formate dehydrogenase iron-sulfur subunit: fdoH (AKI40_4899); formate dehydrogenase subunit gamma: AKI40_4900.
  S-(Hydroxymethyl)glutathione <=> S-Formylglutathione. S-(Hydroxymethyl)glutathione + NAD+ <=> S-Formylglutathione + NADH + H+ (R06983, EC 1.1.1.284). Catalysed by S-(hydroxymethyl)glutathione dehydrogenase / alcohol dehydrogenase: adhC (AKI40_3245).
  S-Formylglutathione <=> Formate. S-Formylglutathione + H2O <=> Formate + Glutathione (R00527, EC 3.1.2.12). Catalysed by S-formylglutathione hydrolase: AKI40_1659.
  D-Gluconic acid <=> 6-Phospho-D-gluconate. ATP + D-Gluconic acid <=> ADP + 6-Phospho-D-gluconate (R01737, EC 2.7.1.12). Catalysed by gluconokinase: gntK (AKI40_0372).
  D-Gluconic acid <=> 2-Keto-D-gluconic acid. D-Gluconic acid + NADP+ <=> 2-Keto-D-gluconic acid + NADPH + H+ (R01739, EC 1.1.1.215). Catalysed by glyoxylate/hydroxypyruvate/2-ketogluconate reductase: tkrA.
  2-Dehydro-3-deoxy-D-gluconate <=> (4S)-4,6-Dihydroxy-2,5-dioxohexanoate. 2-Dehydro-3-deoxy-D-gluconate + NAD+ <=> (4S)-4,6-Dihydroxy-2,5-dioxohexanoate + NADH + H+ (R01542, EC 1.1.1.127). Catalysed by 2-dehydro-3-deoxy-D-gluconate 5-dehydrogenase: AKI40_0907, AKI40_2737.
  L-Aspartate 4-semialdehyde <=> (2S,4S)-4-Hydroxy-2,3,4,5-tetrahydrodipicolinate. L-Aspartate 4-semialdehyde + Pyruvate <=> (2S,4S)-4-Hydroxy-2,3,4,5-tetrahydrodipicolinate + H2O (R10147, EC 4.3.3.7). Catalysed by 4-hydroxy-tetrahydrodipicolinate synthase: AKI40_0062, AKI40_1393, AKI40_3005.
  L-2,4-Diaminobutanoate <=> 1,3-Diaminopropane. L-2,4-Diaminobutanoate <=> 1,3-Diaminopropane + CO2 (R07650, EC 4.1.1.86). Catalysed by L-2,4-diaminobutyrate decarboxylase: AKI40_3068.
  3-Hydroxypimeloyl-CoA <=> 3-Oxopimeloyl-CoA. 3-Hydroxypimeloyl-CoA + NAD+ <=> 3-Oxopimeloyl-CoA + NADH + H+ (R05305, EC 1.1.1.35). Catalysed by 3-hydroxyacyl-CoA dehydrogenase / enoyl-CoA hydratase / 3-hydroxybutyryl-CoA epimerase: fadJ; 3-hydroxyacyl-CoA dehydrogenase / enoyl-CoA hydratase / 3-hydroxybutyryl-CoA epimerase / enoyl-CoA isomerase: fadB.
  3-Oxopimeloyl-CoA <=> Glutaryl-CoA. 3-Oxopimeloyl-CoA + CoA <=> Glutaryl-CoA + Acetyl-CoA (R05586, EC 2.3.1.16). Catalysed by acetyl-CoA acyltransferase: fadI, AKI40_4750.
  (S)-Allantoin <=> Allantoate. (S)-Allantoin + H2O <=> Allantoate (R02425, EC 3.5.2.5). Catalysed by allantoinase: AKI40_4069.
  Ammonia <=> L-Glutamine. ATP + L-Glutamate + Ammonia <=> ADP + Orthophosphate + L-Glutamine (R00253, EC 6.3.1.2). Catalysed by glutamine synthetase: glnA (AKI40_4912).
  Allantoate <=> (S)-Ureidoglycine. Allantoate + H2O <=> (S)-Ureidoglycine + Ammonia + CO2 (R02423, EC 3.5.3.9). Catalysed by allantoate deiminase: AKI40_4035.
  (S)-Allantoin <=> (R)(-)-Allantoin (R03925, EC 5.1.99.3). Catalysed by allantoin racemase: hyuE (AKI40_4070).
  Dimethyl sulfide <=> Dimethyl sulfoxide. Dimethyl sulfide + Menaquinone + H2O <=> Dimethyl sulfoxide + Menaquinol (R09501, EC 1.8.5.3). Catalysed by anaerobic dimethyl sulfoxide reductase subunit B: AKI40_2968.
  3'-Phosphoadenylyl sulfate <=> Adenylyl sulfate. 3'-Phosphoadenylyl sulfate + H2O <=> Adenylyl sulfate + Orthophosphate (R00508, EC 3.1.3.7). Catalysed by 3'(2'), 5'-bisphosphate nucleotidase: cysQ (AKI40_4488).
  O-Succinyl-L-homoserine + Hydrogen sulfide <=> L-Homocysteine + Succinate (R01288, EC 2.5.1.48). Catalysed by cystathionine gamma-synthase: AKI40_4843.
  Nitrogen <=> Ammonia. 16 ATP + Nitrogen + 8 Reduced ferredoxin + 8 H+ + 16 H2O <=> 16 Orthophosphate + 16 ADP + 8 Oxidized ferredoxin + 2 Ammonia + Hydrogen (R05185, EC 1.18.6.1). Catalysed by nitrogenase molybdenum-iron protein alpha chain: AKI40_3045; nitrogenase iron protein NifH: AKI40_3046; nitrogenase molybdenum-iron protein beta chain: AKI40_3044.
  Thiosulfate <=> Sulfite. Thiosulfate + Cyanide ion <=> Sulfite + Thiocyanate (R01931, EC 2.8.1.1). Catalysed by thiosulfate/3-mercaptopyruvate sulfurtransferase: AKI40_1338; thiosulfate sulfurtransferase: glpE (AKI40_0382).
  Carbamoyl phosphate <=> Ammonia + CO2. ATP + Ammonia + HCO3- <=> ADP + Carbamoyl phosphate + H2O (R00150, EC 2.7.2.2). Catalysed by carbamate kinase: AKI40_4442.
  D-Glucose 1-phosphate <=> UDP-glucose. UTP + D-Glucose 1-phosphate <=> Diphosphate + UDP-glucose (R00289, EC 2.7.7.9). Catalysed by UTP--glucose-1-phosphate uridylyltransferase: galU (AKI40_0889), AKI40_1747, AKI40_3354.
  UDP-glucose <=> UDP-glucuronate. UDP-glucose + H2O + 2 NAD+ <=> UDP-glucuronate + 2 NADH + 2 H+ (R00286, EC 1.1.1.22). Catalysed by UDPglucose 6-dehydrogenase: AKI40_1766.
  O-Phospho-L-serine <=> L-Serine. O-Phospho-L-serine + H2O <=> L-Serine + Orthophosphate (R00582, EC 3.1.3.3). Catalysed by phosphoserine phosphatase: serB (AKI40_4282).
  (R)-Lactate <=> Pyruvate. (R)-Lactate + NAD+ <=> Pyruvate + NADH + H+ (R00704, EC 1.1.1.28). Catalysed by D-lactate dehydrogenase (quinone): AKI40_1686; D-lactate dehydrogenase: AKI40_3271.
  Ethanol <=> Acetaldehyde. Ethanol + NADP+ <=> Acetaldehyde + NADPH + H+ (R00746, EC 1.1.1.2). Catalysed by alcohol/geraniol dehydrogenase (NADP+): AKI40_4427.
  Ethanol <=> Acetaldehyde. Ethanol + NAD+ <=> Acetaldehyde + NADH + H+ (R00754, EC 1.1.1.1). Catalysed by alcohol dehydrogenase: AKI40_4885; S-(hydroxymethyl)glutathione dehydrogenase / alcohol dehydrogenase: adhC; acetaldehyde dehydrogenase / alcohol dehydrogenase: AKI40_3351; alcohol dehydrogenase, propanol-preferring: AKI40_3447.
  D-Fructose 1-phosphate <=> Glycerone phosphate. D-Fructose 1-phosphate <=> Glycerone phosphate + D-Glyceraldehyde (R02568, EC 4.1.2.13). Catalysed by fructose-bisphosphate aldolase, class II: fbaA, AKI40_4595; fructose-bisphosphate aldolase, class I: AKI40_1706.
  D-Glucose 1-phosphate <=> alpha-D-Glucose. D-Glucose 1-phosphate + H2O <=> alpha-D-Glucose + Orthophosphate (R00947, EC 3.1.3.10). Catalysed by glucose-1-phosphatase: agp (AKI40_2526); glucose-1-phosphatase: AKI40_4907.
  alpha-D-Glucose <=> beta-D-Glucose (R01602, EC 5.1.3.3). Catalysed by aldose 1-epimerase: AKI40_2202.
  D-Glucono-1,5-lactone <=> D-Gluconic acid. D-Glucono-1,5-lactone + H2O <=> D-Gluconic acid (R01519, EC 3.1.1.17). Catalysed by gluconolactonase: AKI40_0109.
  beta-D-Glucose <=> beta-D-Glucose 6-phosphate. ATP + beta-D-Glucose <=> ADP + beta-D-Glucose 6-phosphate (R01600, EC 2.7.1.2). Catalysed by glucokinase: glk (AKI40_1504).
  alpha-D-Glucose <=> alpha-D-Glucose 6-phosphate. ATP + alpha-D-Glucose <=> ADP + alpha-D-Glucose 6-phosphate (R01786, EC 2.7.1.2). Catalysed by glucokinase: glk.
  D-Glucose 1-phosphate <=> alpha-D-Glucose 6-phosphate (R00959, EC 5.4.2.2). Catalysed by phosphoglucomutase: AKI40_2159.
  Butanal <=> Butanoyl-CoA. Butanal + CoA + NAD+ <=> Butanoyl-CoA + NADH + H+ (R01172, EC 1.2.1.10). Catalysed by acetaldehyde dehydrogenase / alcohol dehydrogenase: AKI40_3351.
  Benzoyl phosphate <=> Benzoate. Benzoyl phosphate + H2O <=> Benzoate + Orthophosphate (R01421, EC 3.6.1.7). Catalysed by acylphosphatase: AKI40_2449.
  D-Glucuronate <=> D-Fructuronate (R01482, EC 5.3.1.12). Catalysed by glucuronate isomerase: uxaC, AKI40_2976.
  Pyridoxine <=> Pyridoxal. Pyridoxine + NADP+ <=> Pyridoxal + NADPH + H+ (R01708, EC 1.1.1.65). Catalysed by pyridoxine 4-dehydrogenase: AKI40_1051.
  Pyridoxamine <=> Pyridoxal. Pyridoxamine + H2O + Oxygen <=> Pyridoxal + Ammonia + Hydrogen peroxide (R01710, EC 1.4.3.5). Catalysed by pyridoxamine 5'-phosphate oxidase: AKI40_2880.
  Pyridoxine <=> Pyridoxal. Pyridoxine + Oxygen <=> Pyridoxal + Hydrogen peroxide (R01711, EC 1.4.3.5). Catalysed by pyridoxamine 5'-phosphate oxidase: AKI40_2880.
  L-Homoserine <=> O-Phospho-L-homoserine. ATP + L-Homoserine <=> ADP + O-Phospho-L-homoserine (R01771, EC 2.7.1.39). Catalysed by homoserine kinase: thrB (AKI40_4264).
  O-Phospho-L-homoserine <=> L-Threonine. O-Phospho-L-homoserine + H2O <=> L-Threonine + Orthophosphate (R01466, EC 4.2.3.1). Catalysed by threonine synthase: AKI40_4263.
  L-Threonine <=> Glycine. L-Threonine <=> Glycine + Acetaldehyde (R00751, EC 4.1.2.48). Catalysed by threonine aldolase: AKI40_2360.
  L-Homoserine <=> L-Aspartate 4-semialdehyde. L-Homoserine + NAD+ <=> L-Aspartate 4-semialdehyde + NADH + H+ (R01773, EC 1.1.1.3). Catalysed by bifunctional aspartokinase / homoserine dehydrogenase 1: thrA; bifunctional aspartokinase / homoserine dehydrogenase 2: AKI40_4842.
  L-Homoserine <=> L-Aspartate 4-semialdehyde. L-Homoserine + NADP+ <=> L-Aspartate 4-semialdehyde + NADPH + H+ (R01775, EC 1.1.1.3). Catalysed by bifunctional aspartokinase / homoserine dehydrogenase 1: thrA; bifunctional aspartokinase / homoserine dehydrogenase 2: AKI40_4842.
  L-Homoserine <=> O-Succinyl-L-homoserine. Succinyl-CoA + L-Homoserine <=> CoA + O-Succinyl-L-homoserine (R01777, EC 2.3.1.46). Catalysed by homoserine O-acetyltransferase/O-succinyltransferase: AKI40_3700; homoserine O-succinyltransferase/O-acetyltransferase: AKI40_4701.
  Pectin <=> Pectate. Pectin + n H2O <=> n Methanol + Pectate (R02362, EC 3.1.1.11). Catalysed by pectinesterase: AKI40_0772, AKI40_2216.
  Pectate <=> Digalacturonate. Pectate + H2O <=> Digalacturonate + Pectate (R02360, EC 3.2.1.15). Catalysed by polygalacturonase: adhA (AKI40_0883).
  Pectate <=> 4-(4-Deoxy-alpha-D-gluc-4-enuronosyl)-D-galacturonate. Pectate <=> 4-(4-Deoxy-alpha-D-gluc-4-enuronosyl)-D-galacturonate + Pectate (R02361, EC 4.2.2.2, 4.2.2.9). Catalysed by pectate lyase: AKI40_3762; pectate disaccharide-lyase: AKI40_4954.
  4-(4-Deoxy-alpha-D-gluc-4-enuronosyl)-D-galacturonate <=> 5-Dehydro-4-deoxy-D-glucuronate. 4-(4-Deoxy-alpha-D-gluc-4-enuronosyl)-D-galacturonate <=> 2 5-Dehydro-4-deoxy-D-glucuronate (R04382, EC 4.2.2.6). Catalysed by oligogalacturonide lyase: AKI40_0905, AKI40_0911.
  L-Rhamnose <=> L-Rhamnulose (R02437, EC 5.3.1.14). Catalysed by L-rhamnose isomerase: rhaA (AKI40_4879).
  L-Rhamnulose <=> L-Rhamnulose 1-phosphate. ATP + L-Rhamnulose <=> ADP + L-Rhamnulose 1-phosphate (R03014, EC 2.7.1.5). Catalysed by rhamnulokinase: rhaB (AKI40_4878).
  L-Rhamnulose 1-phosphate <=> (S)-Lactaldehyde + Glycerone phosphate. L-Rhamnulose 1-phosphate <=> Glycerone phosphate + (S)-Lactaldehyde (R02263, EC 4.1.2.19). Catalysed by rhamnulose-1-phosphate aldolase: rhaD (AKI40_4880).
  (S)-Lactaldehyde <=> (S)-Lactate. (S)-Lactaldehyde + NAD+ + H2O <=> (S)-Lactate + NADH + H+ (R01446, EC 1.2.1.22). Catalysed by lactaldehyde dehydrogenase / glycolaldehyde dehydrogenase: aldA.
  (S)-Lactate <=> Pyruvate. (S)-Lactate + NAD+ <=> Pyruvate + NADH + H+ (R00703, EC 1.1.1.27). Catalysed by L-lactate dehydrogenase: AKI40_3010.
  D-Mannonate <=> D-Fructuronate. D-Mannonate + NAD+ <=> D-Fructuronate + NADH + H+ (R02454, EC 1.1.1.57). Catalysed by fructuronate reductase: AKI40_2978.
  epsilon-Caprolactone <=> 6-Hydroxyhexanoic acid. epsilon-Caprolactone + H2O <=> 6-Hydroxyhexanoic acid (R03751, EC 3.1.1.17). Catalysed by gluconolactonase: AKI40_0109.
  N-Succinyl-LL-2,6-diaminoheptanedioate <=> LL-2,6-Diaminoheptanedioate. N-Succinyl-LL-2,6-diaminoheptanedioate + H2O <=> Succinate + LL-2,6-Diaminoheptanedioate (R02734, EC 3.5.1.18). Catalysed by succinyl-diaminopimelate desuccinylase: AKI40_1401.
  LL-2,6-Diaminoheptanedioate <=> meso-2,6-Diaminoheptanedioate (R02735, EC 5.1.1.7). Catalysed by diaminopimelate epimerase: dapF (AKI40_4786).
  meso-2,6-Diaminoheptanedioate <=> L-Lysine. meso-2,6-Diaminoheptanedioate <=> L-Lysine + CO2 (R00451, EC 4.1.1.20). Catalysed by diaminopimelate decarboxylase: AKI40_0919.
  Oxamate + Carbamoyl phosphate <=> Oxalureate. Carbamoyl phosphate + Oxamate <=> Orthophosphate + Oxalureate (R02937, EC 2.1.3.5). Catalysed by oxamate carbamoyltransferase: AKI40_4040.
  D-Fructose <=> D-Fructose 1-phosphate. Protein N(pi)-phospho-L-histidine + D-Fructose <=> Protein histidine + D-Fructose 1-phosphate (R03232, EC 2.7.1.202). Catalysed by fructose PTS system EIIBC or EIIC component: fruA (AKI40_1649).
  Geraniol <=> Geranial. Geraniol + NADP+ <=> Geranial + NADPH + H+ (R03581, EC 1.1.1.183). Catalysed by alcohol/geraniol dehydrogenase (NADP+): AKI40_4427.
  7-Methyl-3-oxo-6-octenoyl-CoA <=> 5-Methylhex-4-enoyl-CoA + Acetyl-CoA. 7-Methyl-3-oxo-6-octenoyl-CoA + CoA <=> 5-Methylhex-4-enoyl-CoA + Acetyl-CoA (R08091, EC 2.3.1.16). Catalysed by acetyl-CoA acyltransferase: fadI, AKI40_4750.
  (2E)-5-Methylhexa-2,4-dienoyl-CoA <=> 3-Hydroxy-5-methylhex-4-enoyl-CoA. (2E)-5-Methylhexa-2,4-dienoyl-CoA + H2O <=> 3-Hydroxy-5-methylhex-4-enoyl-CoA (R08093, EC 4.2.1.17). Catalysed by 3-hydroxyacyl-CoA dehydrogenase / enoyl-CoA hydratase / 3-hydroxybutyryl-CoA epimerase: fadJ; 3-hydroxyacyl-CoA dehydrogenase / enoyl-CoA hydratase / 3-hydroxybutyryl-CoA epimerase / enoyl-CoA isomerase: fadB.
  3-Hydroxy-5-methylhex-4-enoyl-CoA <=> 5-Methyl-3-oxo-4-hexenoyl-CoA. 3-Hydroxy-5-methylhex-4-enoyl-CoA + NAD+ <=> 5-Methyl-3-oxo-4-hexenoyl-CoA + NADH + H+ (R08094, EC 1.1.1.35). Catalysed by 3-hydroxyacyl-CoA dehydrogenase / enoyl-CoA hydratase / 3-hydroxybutyryl-CoA epimerase: fadJ; 3-hydroxyacyl-CoA dehydrogenase / enoyl-CoA hydratase / 3-hydroxybutyryl-CoA epimerase / enoyl-CoA isomerase: fadB.
  5-Methyl-3-oxo-4-hexenoyl-CoA <=> 3-Methylcrotonyl-CoA. 5-Methyl-3-oxo-4-hexenoyl-CoA + CoA <=> 3-Methylcrotonyl-CoA + Acetyl-CoA (R08095, EC 2.3.1.16). Catalysed by acetyl-CoA acyltransferase: fadI, AKI40_4750.
  O-Phospho-L-serine <=> 3-Phosphonooxypyruvate. O-Phospho-L-serine + 2-Oxoglutarate <=> 3-Phosphonooxypyruvate + L-Glutamate (R04173, EC 2.6.1.52). Catalysed by phosphoserine aminotransferase: serC (AKI40_2392).
  2,3,4,5-Tetrahydrodipicolinate <=> (2S,4S)-4-Hydroxy-2,3,4,5-tetrahydrodipicolinate. 2,3,4,5-Tetrahydrodipicolinate + NAD+ + H2O <=> (2S,4S)-4-Hydroxy-2,3,4,5-tetrahydrodipicolinate + NADH + H+ (R04198, EC 1.17.1.8). Catalysed by 4-hydroxy-tetrahydrodipicolinate reductase: dapB (AKI40_4240).
  2,3,4,5-Tetrahydrodipicolinate <=> (2S,4S)-4-Hydroxy-2,3,4,5-tetrahydrodipicolinate. 2,3,4,5-Tetrahydrodipicolinate + NADP+ + H2O <=> (2S,4S)-4-Hydroxy-2,3,4,5-tetrahydrodipicolinate + NADPH + H+ (R04199, EC 1.17.1.8). Catalysed by 4-hydroxy-tetrahydrodipicolinate reductase: dapB.
  Protoanemonin <=> cis-Acetylacrylate. Protoanemonin + H2O <=> cis-Acetylacrylate (R05510, EC 3.1.1.45). Catalysed by carboxymethylenebutenolidase: AKI40_0751, AKI40_4763.
  2,3,4,5-Tetrahydrodipicolinate <=> N-Succinyl-2-L-amino-6-oxoheptanedioate. Succinyl-CoA + 2,3,4,5-Tetrahydrodipicolinate + H2O <=> CoA + N-Succinyl-2-L-amino-6-oxoheptanedioate (R04365, EC 2.3.1.117). Catalysed by 2,3,4,5-tetrahydropyridine-2,6-dicarboxylate N-succinyltransferase: AKI40_4125.
  N-Succinyl-LL-2,6-diaminoheptanedioate <=> N-Succinyl-2-L-amino-6-oxoheptanedioate. N-Succinyl-LL-2,6-diaminoheptanedioate + 2-Oxoglutarate <=> N-Succinyl-2-L-amino-6-oxoheptanedioate + L-Glutamate (R04475, EC 2.6.1.17). Catalysed by acetylornithine/N-succinyldiaminopimelate aminotransferase: AKI40_0427.
  cis-4-Carboxymethylenebut-2-en-4-olide <=> 2-Maleylacetate. cis-4-Carboxymethylenebut-2-en-4-olide + H2O <=> 2-Maleylacetate (R03893, EC 3.1.1.45). Catalysed by carboxymethylenebutenolidase: AKI40_0751, AKI40_4763.
  Chloroacetaldehyde <=> Chloroacetic acid. Chloroacetaldehyde + NAD+ + H2O <=> Chloroacetic acid + NADH + H+ (R05286, EC 1.2.1.3). Catalysed by aldehyde dehydrogenase (NAD+): AKI40_3025.
  trans-3-Chloro-2-propene-1-ol <=> trans-3-Chloroallyl aldehyde. trans-3-Chloro-2-propene-1-ol + NAD+ <=> trans-3-Chloroallyl aldehyde + NADH + H+ (R05233, EC 1.1.1.1). Catalysed by alcohol dehydrogenase: AKI40_4885; S-(hydroxymethyl)glutathione dehydrogenase / alcohol dehydrogenase: adhC; acetaldehyde dehydrogenase / alcohol dehydrogenase: AKI40_3351; alcohol dehydrogenase, propanol-preferring: AKI40_3447.
  trans-3-Chloroallyl aldehyde <=> trans-3-Chloroacrylic acid. trans-3-Chloroallyl aldehyde + H2O <=> trans-3-Chloroacrylic acid + 2 H+ (R05237, EC 1.2.1.3). Catalysed by aldehyde dehydrogenase (NAD+): AKI40_3025.
  cis-3-Chloro-2-propene-1-ol <=> cis-3-Chloroallyl aldehyde. cis-3-Chloro-2-propene-1-ol + NAD+ <=> cis-3-Chloroallyl aldehyde + NADH + H+ (R05234, EC 1.1.1.1). Catalysed by alcohol dehydrogenase: AKI40_4885; S-(hydroxymethyl)glutathione dehydrogenase / alcohol dehydrogenase: adhC; acetaldehyde dehydrogenase / alcohol dehydrogenase: AKI40_3351; alcohol dehydrogenase, propanol-preferring: AKI40_3447.
  cis-3-Chloroallyl aldehyde <=> cis-3-Chloroacrylic acid. cis-3-Chloroallyl aldehyde + H2O <=> cis-3-Chloroacrylic acid + 2 H+ (R05238, EC 1.2.1.3). Catalysed by aldehyde dehydrogenase (NAD+): AKI40_3025.
  Benzoylacetyl-CoA <=> Benzoyl-CoA. Benzoylacetyl-CoA + CoA <=> Benzoyl-CoA + Acetyl-CoA (R05506, EC 2.3.1.16). Catalysed by acetyl-CoA acyltransferase: fadI, AKI40_4750.
  cis-2-Chloro-4-carboxymethylenebut-2-en-1,4-olide <=> 2-Chloromaleylacetate. cis-2-Chloro-4-carboxymethylenebut-2-en-1,4-olide + H2O <=> 2-Chloromaleylacetate (R05511, EC 3.1.1.45). Catalysed by carboxymethylenebutenolidase: AKI40_0751, AKI40_4763.
  trans-4-Carboxymethylenebut-2-en-4-olide <=> 2-Maleylacetate. trans-4-Carboxymethylenebut-2-en-4-olide + H2O <=> 2-Maleylacetate (R06838, EC 3.1.1.45). Catalysed by carboxymethylenebutenolidase: AKI40_0751, AKI40_4763.
  Urea-1-carboxylate <=> CO2. Urea-1-carboxylate + H2O <=> 2 CO2 + 2 Ammonia (R00005, EC 3.5.1.54). Catalysed by allophanate hydrolase: AKI40_2314.
  D-Mannonate <=> 2-Dehydro-3-deoxy-D-gluconate. D-Mannonate <=> 2-Dehydro-3-deoxy-D-gluconate + H2O (R05606, EC 4.2.1.8). Catalysed by mannonate dehydratase: uxuA (AKI40_1643); mannonate dehydratase: AKI40_2975, AKI40_3860.
  2,5-Dichloro-carboxymethylenebut-2-en-4-olide <=> 2,5-Dichloro-4-oxohex-2-enedioate. 2,5-Dichloro-carboxymethylenebut-2-en-4-olide + H2O <=> 2,5-Dichloro-4-oxohex-2-enedioate (R06835, EC 3.1.1.45). Catalysed by carboxymethylenebutenolidase: AKI40_0751, AKI40_4763.
  1-Hydroxymethylnaphthalene <=> 1-Naphthaldehyde. 1-Hydroxymethylnaphthalene + NAD+ <=> 1-Naphthaldehyde + NADH + H+ (R06917, EC 1.1.1.1). Catalysed by alcohol dehydrogenase: AKI40_4885; S-(hydroxymethyl)glutathione dehydrogenase / alcohol dehydrogenase: adhC; acetaldehyde dehydrogenase / alcohol dehydrogenase: AKI40_3351; alcohol dehydrogenase, propanol-preferring: AKI40_3447.
  (2-Naphthyl)methanol <=> 2-Naphthaldehyde. (2-Naphthyl)methanol + NAD+ <=> 2-Naphthaldehyde + NADH + H+ (R06927, EC 1.1.1.1). Catalysed by alcohol dehydrogenase: AKI40_4885; S-(hydroxymethyl)glutathione dehydrogenase / alcohol dehydrogenase: adhC; acetaldehyde dehydrogenase / alcohol dehydrogenase: AKI40_3351; alcohol dehydrogenase, propanol-preferring: AKI40_3447.
  3-Hydroxy-5-oxohexanoate <=> 3-Hydroxy-5-oxohexanoyl-CoA. 3-Hydroxy-5-oxohexanoate + Acetyl-CoA <=> 3-Hydroxy-5-oxohexanoyl-CoA + Acetate (R07832, EC 2.8.3.8). Catalysed by acetate CoA-transferase: ydiF (AKI40_1898).
  Trinitrotoluene <=> 4-Hydroxylamino-2,6-dinitrotoluene. Trinitrotoluene + 2 NADPH + 2 H+ <=> 4-Hydroxylamino-2,6-dinitrotoluene + 2 NADP+ + H2O (R08014, EC 1.-.-.-). Catalysed by nitroreductase: nfsA (AKI40_2338); nitroreductase / dihydropteridine reductase: AKI40_0050; N-ethylmaleimide reductase: AKI40_1819, AKI40_2868.
  2,4-Diamino-6-nitrotoluene <=> 2,4-Diamino-6-hydroxylaminotoluene (R08034, EC 1.12.99.6). Catalysed by hydrogenase large subunit: AKI40_0757; hydrogenase small subunit: AKI40_0754.
  Trinitrotoluene <=> 4-Hydroxylamino-2,6-dinitrotoluene. Trinitrotoluene + 2 NADH + 2 H+ <=> 4-Hydroxylamino-2,6-dinitrotoluene + 2 NAD+ + H2O (R08017, EC 1.-.-.-). Catalysed by nitroreductase: nfsA; nitroreductase / dihydropteridine reductase: AKI40_0050; N-ethylmaleimide reductase: AKI40_1819, AKI40_2868.
  Trinitrotoluene <=> 2-Hydroxylamino-4,6-dinitrotoluene. Trinitrotoluene + 2 NADH + 2 H+ <=> 2-Hydroxylamino-4,6-dinitrotoluene + 2 NAD+ + H2O (R08042, EC 1.-.-.-). Catalysed by nitroreductase: nfsA; nitroreductase / dihydropteridine reductase: AKI40_0050; N-ethylmaleimide reductase: AKI40_1819, AKI40_2868.
  Nerol <=> cis-Citral. Nerol + NADP+ <=> cis-Citral + NADPH + H+ (R08083, EC 1.1.1.183). Catalysed by alcohol/geraniol dehydrogenase (NADP+): AKI40_4427.
  5-Fluoromuconolactone <=> 2-Maleylacetate. 5-Fluoromuconolactone + H2O <=> 2-Maleylacetate + Hydrofluoric acid (R08120, EC 3.1.1.45). Catalysed by carboxymethylenebutenolidase: AKI40_0751, AKI40_4763.
  4-Fluoromuconolactone <=> 2-Maleylacetate. 4-Fluoromuconolactone + H2O <=> 2-Maleylacetate + Hydrofluoric acid (R08121, EC 3.1.1.45). Catalysed by carboxymethylenebutenolidase: AKI40_0751, AKI40_4763.
  2,3,5-Trichlorodienelactone <=> 2,3,5-Trichloromaleylacetate. 2,3,5-Trichlorodienelactone + H2O <=> 2,3,5-Trichloromaleylacetate (R09136, EC 3.1.1.45). Catalysed by carboxymethylenebutenolidase: AKI40_0751, AKI40_4763.
  3-Chloro-2-methyldienelactone <=> 3-Chloro-2-methylmaleylacetate. 3-Chloro-2-methyldienelactone + H2O <=> 3-Chloro-2-methylmaleylacetate (R09220, EC 3.1.1.45). Catalysed by carboxymethylenebutenolidase: AKI40_0751, AKI40_4763.
  2-Chloro-5-methyl-cis-dienelactone <=> 2-Chloro-5-methylmaleylacetate. 2-Chloro-5-methyl-cis-dienelactone + H2O <=> 2-Chloro-5-methylmaleylacetate (R09222, EC 3.1.1.45). Catalysed by carboxymethylenebutenolidase: AKI40_0751, AKI40_4763.
  Gallate <=> 1,2,3-Trihydroxybenzene. Gallate <=> 1,2,3-Trihydroxybenzene + CO2 (R03247, EC 4.1.1.59). Catalysed by gallate decarboxylase subunit C: AKI40_0861.
  Methanesulfonic acid <=> Sulfite. Methanesulfonic acid + Reduced FMN + Oxygen <=> FMN + Sulfite + H2O + Formaldehyde (R10206, EC 1.14.14.34, 1.14.14.5). Catalysed by FMN reductase: AKI40_2424; alkanesulfonate monooxygenase: AKI40_2422.
  Oxamate <=> Ammonia + Oxalate. Oxamate + H2O <=> Oxalate + Ammonia (R11617, EC 3.5.1.126). Catalysed by oxamate amidohydrolase: ggt (AKI40_4038).
  3,24-Dioxocholest-4-en-26-oyl-CoA <=> 3-Oxochol-4-en-24-oyl-CoA. 3,24-Dioxocholest-4-en-26-oyl-CoA + CoA <=> 3-Oxochol-4-en-24-oyl-CoA + Propanoyl-CoA (R13467, EC 2.3.1.16). Catalysed by acetyl-CoA acyltransferase: fadI, AKI40_4750.
  3,22-Dioxochol-4-en-24-oyl-CoA <=> 3-Oxopregnene-20-carboxyl-CoA. 3,22-Dioxochol-4-en-24-oyl-CoA + CoA <=> 3-Oxopregnene-20-carboxyl-CoA + Acetyl-CoA (R13471, EC 2.3.1.16). Catalysed by acetyl-CoA acyltransferase: fadI, AKI40_4750.
  3-[(3aS,4S,5R,7aS)-5-Hydroxy-7a-methyl-1-oxooctahydro-1H-inden-4-yl]-3-oxopropanoyl-CoA <=> (3aS,4S,5R,7aS)-5-Hydroxy-7a-methyl-1-oxooctahydro-1H-indene-4-carboxyl-CoA + Acetyl-CoA. 3-[(3aS,4S,5R,7aS)-5-Hydroxy-7a-methyl-1-oxooctahydro-1H-inden-4-yl]-3-oxopropanoyl-CoA + CoA <=> (3aS,4S,5R,7aS)-5-Hydroxy-7a-methyl-1-oxooctahydro-1H-indene-4-carboxyl-CoA + Acetyl-CoA (R13479, EC 2.3.1.16). Catalysed by acetyl-CoA acyltransferase: fadI, AKI40_4750.
  9-Carboxy-6-methyl-3,7-dioxononanoyl-CoA <=> 7-Carboxy-4-methyl-5-oxoheptanoyl-CoA. 9-Carboxy-6-methyl-3,7-dioxononanoyl-CoA + CoA <=> 7-Carboxy-4-methyl-5-oxoheptanoyl-CoA + Acetyl-CoA (R13483, EC 2.3.1.16). Catalysed by acetyl-CoA acyltransferase: fadI, AKI40_4750.
  Guanidine <=> Carboxyguanidine. ATP + Guanidine + HCO3- <=> ADP + Orthophosphate + Carboxyguanidine (R13626, EC 6.3.4.26). Catalysed by urea/guanidine carboxylase: AKI40_1885, AKI40_2313.
  Carboxyguanidine <=> Urea-1-carboxylate. Carboxyguanidine + H2O <=> Urea-1-carboxylate + Ammonia (R13628, EC 3.5.1.140). Catalysed by carboxyguanidine deiminase: AKI40_2311; carboxyguanidine deiminase: AKI40_2312.

Other genes on the map
  AKI40_0906: 4-deoxy-L-threo-5-hexosulose-uronate ketol-isomerase [K01815; EC 5.3.1.17]
  AKI40_1332: Ferredoxin, 2Fe-2S type, ISC system [K04755]
  kdgF (AKI40_0916): Pectin degradation protein [K26933; EC 4.2.99.25]

Modules complete in this genome
  Pentose phosphate pathway (Pentose phosphate cycle) (M00004)
  Pentose phosphate pathway, oxidative phase, glucose-6P => ribulose-5P (M00006)
  Pentose phosphate pathway, non-oxidative phase, fructose-6P => ribose-5P (M00007)
  Entner-Doudoroff pathway, glucose-6P => glyceraldehyde-3P + pyruvate (M00008)
  Assimilatory sulfate reduction, sulfate => H2S (M00176)
  Dissimilatory nitrate reduction, nitrate => ammonia (M00530)
  Galacturonate degradation, bacteria, galacturonate => pyruvate + glyceraldehyde-3P (M00631)
  Phosphate acetyltransferase-acetate kinase pathway, acetyl-CoA => acetate (M00579)
  CAM (Crassulacean acid metabolism), dark (M00168)
  Nitrogen fixation, nitrogen => ammonia (M00175)
